Organism: Mus musculus
Category: Metabolic
Propagated by homology from PW020618

## Reactions among these elements
1. Dihydroxyacetone phosphate + NADH => Glycerol 3-phosphate + NAD; catalysed by Glycerol-3-phosphate dehydrogenase [NAD(+)], cytoplasmic (Gpd1)
2. Docosanoyl-CoA + Glycerol 3-phosphate => Coenzyme A + LysoPA(22:0/0:0); catalysed by Glycerol-3-phosphate acyltransferase (Gpam)
3. LysoPA(22:0/0:0) + Meadoyl-CoA => Coenzyme A + PA(22:0/20:3(5Z,8Z,11Z)); catalysed by 1-Acyl-sn-glycerol-3-phosphate acyltransferase
4. PA(22:0/20:3(5Z,8Z,11Z)) + Water => DG(22:0/20:3(5Z,8Z,11Z)/0:0) + Phosphate; catalysed by Phosphatidate phosphatase
5. DG(22:0/20:3(5Z,8Z,11Z)/0:0) + Tetracosanoyl-CoA   => TG(22:0/20:3(5Z,8Z,11Z)/24:0) + Coenzyme A; catalysed by Diacylglycerol O-acyltransferase

## Proteins
Glycerol-3-phosphate dehydrogenase [NAD(+)], cytoplasmic (Gpd1, P13707)

## Metabolites
Coenzyme A; DG(22:0/20:3(5Z,8Z,11Z)/0:0); Dihydroxyacetone phosphate; Docosanoyl-CoA; Glycerol 3-phosphate; Hydrogen Ion; LysoPA(22:0/0:0); Meadoyl-CoA; NAD; NADH; PA(22:0/20:3(5Z,8Z,11Z)); Phosphate; Tetracosanoyl-CoA  ; TG(22:0/20:3(5Z,8Z,11Z)/24:0); Water

## Description
A triglyceride (TG, triacylglycerol, TAG, or triacylglyceride) is an ester derived from glycerol and three fatty acids. Triglycerides are the main constituents of body fat in humans and other animals, as well as vegetable fat. They are also present in the blood to enable the bidirectional transference of adipose fat and blood glucose from the liver, and are a major component of human skin oils. (Wikipedia) De novo biosynthesis of triglycerides is also known as the phosphatidic acid pathway, and it is mainly associated with the liver and adipose tissue. All membrane-localized enzymes are coloured dark green in the image. First, dihydroxyacetone phosphate (or glycerone phosphate) from glycolysis is used by the cytosolic enzyme glycerol-3-phosphate dehydrogenase [NAD(+)] to synthesize sn-glycerol 3-phosphate. Second, the mitochondrial outer membrane enzyme glycerol-3-phosphate acyltransferase esterifies an acyl-group to the sn-1 position of sn-glycerol 3-phosphate to form 1-acyl-sn-glycerol 3-phosphate (lysophosphatidic acid or LPA). The next three steps are localized to the endoplasmic reticulum membrane. The enzyme 1-acyl-sn-glycerol-3-phosphate acyltransferase converts LPA into phosphatidic acid (1,2-diacyl-sn-glycerol 3-phosphate) by esterifying an acyl-group to the sn-2 position of the glycerol backbone. Next, magnesium-dependent phosphatidate phosphatase catalyzes the conversion of phosphatidic acid into diacylglycerol. Last, the enzyme diacylglycerol O-acyltransferase synthesizes triacylglycerol from diacylglycerol and a fatty acyl-CoA.

Pathway: De Novo Triacylglycerol Biosynthesis TG(22:0/20:3(5Z,8Z,11Z)/24:0) (PW135802)